glycogen biosynthesis III (from alpha-maltose 1-phosphate) in an organism or community that the file does not name
Subsystem of Cecum.out.p_ctg.gfa.seq.fa.len.linear.fa.bin.684 (ParkinsonLab/ChickenGIT_modeling), a genome-scale metabolic model of an organism or community that the file does not name. It holds 5 reactions and 1 gene.

- Glucose-1-phosphate <-> D-glucose-6-phosphate in the cytosol. alpha-D-Glucose 1-phosphate 1,6-phosphomutase (EC 5.4.2.2, 2.7.5.1), encoded by sequence_10_38137_36653.
- Ribose 1-phosphate <-> ribose-5-phosphate in the cytosol. D-Ribose 1,5-phosphomutase (EC 5.4.2.2, 2.7.5.1), encoded by sequence_10_38137_36653.
- alpha-D-Hexose 1-phosphate <-> alpha-D-Hexose 6-phosphate in the cytosol. alpha-D-Hexose 1-phosphate 1,6-phosphomutase (EC 5.4.2.2, 2.7.5.1), encoded by sequence_10_38137_36653.
- Glucose-1-phosphate <-> beta-D-Glucose 6-phosphate in the cytosol. alpha-D-glucose 1,6-phosphomutase (EC 5.4.2.2, 2.7.5.1), encoded by sequence_10_38137_36653.
- Ribose 1-phosphate <-> alpha-D-Ribose 5-phosphate in the cytosol. D-Ribose 1,5-phosphomutase (EC 5.4.2.2, 2.7.5.1), encoded by sequence_10_38137_36653.